# Mycolic acid biosynthesis - Streptomyces sp. S6
KEGG pathway stry00074
Organism: Streptomyces sp. S6 (Prokaryotes > Bacteria > Actinomycetota > Streptomyces)
Genes are placed on KEGG's reference pathway by orthology. The organism may not use every step.
Class: Metabolism > Lipid metabolism

Reactions
  Acetyl-CoA => Malonyl-CoA. ATP + Acetyl-CoA + HCO3- <=> ADP + Orthophosphate + Malonyl-CoA (R00742, EC 6.4.1.2). Catalysed by acetyl-CoA/propionyl-CoA/long-chain acyl-CoA carboxylase, biotin carboxylase, biotin carboxyl carrier protein: EQG64_22765.
  Malonyl-CoA + Acyl-carrier protein => Malonyl-[acyl-carrier protein]. Malonyl-CoA + Acyl-carrier protein <=> CoA + Malonyl-[acyl-carrier protein] (R01626, EC 2.3.1.39). Catalysed by [acyl-carrier-protein] S-malonyltransferase: EQG64_00060, EQG64_15955.
  Long-chain trans-2-enoyl-[acyl-carrier protein] => Long-chain acyl-[acyl-carrier protein]. Long-chain acyl-[acyl-carrier protein] + NAD+ <=> Long-chain trans-2-enoyl-[acyl-carrier protein] + NADH + H+ (R13261, EC 1.3.1.118). Catalysed by meromycolic acid enoyl-[acyl-carrier protein] reductase: fabI (EQG64_05865).
  Very-long-chain trans-2-enoyl-[acyl-carrier protein] => Very-long-chain acyl-[acyl-carrier protein]. Very-long-chain acyl-[acyl-carrier protein] + NAD+ <=> Very-long-chain trans-2-enoyl-[acyl-carrier protein] + NADH + H+ (R13265, EC 1.3.1.118). Catalysed by meromycolic acid enoyl-[acyl-carrier protein] reductase: fabI.
  Ultra-long-chain mono-unsaturated trans-2-enoyl-[acyl-carrier protein] => Ultra-long-chain mono-unsaturated acyl-[acyl-carrier protein]. Ultra-long-chain mono-unsaturated acyl-[acyl-carrier protein] + NAD+ <=> Ultra-long-chain mono-unsaturated trans-2-enoyl-[acyl-carrier protein] + NADH + H+ (R13269, EC 1.3.1.118). Catalysed by meromycolic acid enoyl-[acyl-carrier protein] reductase: fabI.
  Ultra-long-chain di-unsaturated trans-2-enoyl-[acyl-carrier protein] => Ultra-long-chain di-unsaturated acyl-[acyl-carrier protein]. Ultra-long-chain di-unsaturated acyl-[acyl-carrier protein] + NAD+ <=> Ultra-long-chain di-unsaturated trans-2-enoyl-[acyl-carrier protein] + NADH + H+ (R13273, EC 1.3.1.118). Catalysed by meromycolic acid enoyl-[acyl-carrier protein] reductase: fabI.
  Very-long-chain acyl-CoA => Very-long-chain alpha-carboxyacyl-CoA. ATP + Very-long-chain acyl-CoA + HCO3- <=> ADP + Orthophosphate + Very-long-chain alpha-carboxyacyl-CoA (R13256, EC 6.4.1.-). Catalysed by acetyl-CoA/propionyl-CoA/long-chain acyl-CoA carboxylase, biotin carboxylase, biotin carboxyl carrier protein: EQG64_22765; acyl-CoA carboxylase epsilon subunit: EQG64_22780.
  Apo-[acyl-carrier protein] => Acyl-carrier protein. CoA + Apo-[acyl-carrier protein] <=> Adenosine 3',5'-bisphosphate + Acyl-carrier protein (R01625, EC 2.7.8.7). Catalysed by holo-[acyl-carrier protein] synthase: EQG64_12905; enterobactin synthetase component D / holo-[acyl-carrier protein] synthase: EQG64_00190.

Other genes on the map
  EQG64_00300: acyl carrier protein [K02078]
  EQG64_01515: acyl carrier protein [K02078]
  EQG64_08840: acyl carrier protein [K02078]
  EQG64_10650: acyl carrier protein [K02078]
  EQG64_12890: acyl carrier protein [K02078]
  EQG64_15915: acyl carrier protein [K02078]
  EQG64_15945: acyl carrier protein [K02078]
  EQG64_29255: acyl carrier protein [K02078]
  EQG64_31665: acyl carrier protein [K02078]
  EQG64_31160: acyl-ACP desaturase [K03921; EC 1.14.19.2, 1.14.19.11, 1.14.19.26]
